SRR9220606.asm1 (Gibbons-Lab/2021_microbiome_course_data): Transport, ABC system
Organism: an organism or community that the file does not name
23 reactions and 31 genes.
The model file names no subsystems; reactions are grouped by the subsystem or pathway that their identifiers have in BiGG, VMH, KEGG or MetaCyc, so a group may be only a fragment of its pathway.

reaction | equation | compartment | EC | gene rule | PMID
GABA transport via ABC system  periplasm | 4-Aminobutanoate [periplasm] + ATP [cytosol] + H2O [cytosol] => 4-Aminobutanoate [cytosol] + ADP [cytosol] + H+ [cytosol] + Phosphate [cytosol] | several | - | k141_814_102 and k141_949_537 | -
L Alaninylglutamate  LalaLglu  transport via ABC system  periplasm | L-alanine-L-glutamate [periplasm] + ATP [cytosol] + H2O [cytosol] => L-alanine-L-glutamate [cytosol] + ADP [cytosol] + H+ [cytosol] + Phosphate [cytosol] | several | - | k141_832_3 and k141_832_4 and k141_832_5 and k141_832_6 and k141_832_7 | -
L Alaninylhistidine  Ala His  transport via ABC system  periplasm | L alaninylhistidine [periplasm] + ATP [cytosol] + H2O [cytosol] => ADP [cytosol] + L alaninylhistidine [cytosol] + H+ [cytosol] + Phosphate [cytosol] | several | - | k141_832_3 and k141_832_4 and k141_832_5 and k141_832_6 and k141_832_7 | -
L Alaninylleucine  Ala Leu  transport via ABC system  periplasm | L alaninylleucine [periplasm] + ATP [cytosol] + H2O [cytosol] => ADP [cytosol] + L alaninylleucine [cytosol] + H+ [cytosol] + Phosphate [cytosol] | several | - | k141_832_3 and k141_832_4 and k141_832_5 and k141_832_6 and k141_832_7 | -
L Alaninylthreonine  Ala thr  transport via ABC system  periplasm | L alaninylthreonine [periplasm] + ATP [cytosol] + H2O [cytosol] => ADP [cytosol] + L alaninylthreonine [cytosol] + H+ [cytosol] + Phosphate [cytosol] | several | - | k141_832_3 and k141_832_4 and k141_832_5 and k141_832_6 and k141_832_7 | -
L Alaninyltryptophan  Ala Trp  transport via ABC system  periplasm | L alaninyltryptophan [periplasm] + ATP [cytosol] + H2O [cytosol] => ADP [cytosol] + L alaninyltryptophan [cytosol] + H+ [cytosol] + Phosphate [cytosol] | several | - | k141_832_3 and k141_832_4 and k141_832_5 and k141_832_6 and k141_832_7 | -
Carnosine transport via ABC system  periplasm | ATP [cytosol] + L-Carnosine [periplasm] + H2O [cytosol] => ADP [cytosol] + L-Carnosine [cytosol] + H+ [cytosol] + Phosphate [cytosol] | several | - | k141_832_3 and k141_832_4 and k141_832_5 and k141_832_6 and k141_832_7 | -
D Ornithine transport via ABC system  periplasm | ATP [cytosol] + H2O [cytosol] + D-Ornithine [periplasm] => ADP [cytosol] + H+ [cytosol] + D-Ornithine [cytosol] + Phosphate [cytosol] | several | - | k141_949_145 and k141_949_146 and k141_949_544 and k141_949_546 | -
D valine transport via ABC system  periplasm | ATP [cytosol] + H2O [cytosol] + D Valine [periplasm] => ADP [cytosol] + H+ [cytosol] + Phosphate [cytosol] + D Valine [cytosol] | several | - | k141_949_506 and k141_949_507 and k141_949_508 and k141_949_509 and k141_949_510 | -
L Glycinylglutamine  Gly Gln  transport via ABC system  periplasm | ATP [cytosol] + L glycinylglutamine [periplasm] + H2O [cytosol] => ADP [cytosol] + L glycinylglutamine [cytosol] + H+ [cytosol] + Phosphate [cytosol] | several | - | k141_832_3 and k141_832_4 and k141_832_5 and k141_832_6 and k141_832_7 | -
L Glycinylglutamate  Gly Glu  transport via ABC system  periplasm | ATP [cytosol] + L glycinylglutamate [periplasm] + H2O [cytosol] => ADP [cytosol] + L glycinylglutamate [cytosol] + H+ [cytosol] + Phosphate [cytosol] | several | - | k141_832_3 and k141_832_4 and k141_832_5 and k141_832_6 and k141_832_7 | -
L Glycinilglycine  Gly Gly  transport via ABC system  periplasm | ATP [cytosol] + Glycylglycine [periplasm] + H2O [cytosol] => ADP [cytosol] + Glycylglycine [cytosol] + H+ [cytosol] + Phosphate [cytosol] | several | - | k141_832_3 and k141_832_4 and k141_832_5 and k141_832_6 and k141_832_7 | -
L Glycinylmethionine  Gly Met  transport via ABC system  periplasm | ATP [cytosol] + L Glycinylmethionine [periplasm] + H2O [cytosol] => ADP [cytosol] + L Glycinylmethionine [cytosol] + H+ [cytosol] + Phosphate [cytosol] | several | - | k141_832_3 and k141_832_4 and k141_832_5 and k141_832_6 and k141_832_7 | -
L Glycinilphenylalanin  Gly Phe  transport via ABC system  periplasm | ATP [cytosol] + Glycylphenylalanine [periplasm] + H2O [cytosol] => ADP [cytosol] + Glycylphenylalanine [cytosol] + H+ [cytosol] + Phosphate [cytosol] | several | - | k141_832_3 and k141_832_4 and k141_832_5 and k141_832_6 and k141_832_7 | -
L Glycinylserine  Gly Ser  transport via ABC system  periplasm | ATP [cytosol] + L glycinylserine [periplasm] + H2O [cytosol] => ADP [cytosol] + L glycinylserine [cytosol] + H+ [cytosol] + Phosphate [cytosol] | several | - | k141_832_3 and k141_832_4 and k141_832_5 and k141_832_6 and k141_832_7 | -
L Histidinylglycine  His Gly  transport via ABC system  periplasm | ATP [cytosol] + H2O [cytosol] + L histidinylglycine [periplasm] => ADP [cytosol] + H+ [cytosol] + L histidinylglycine [cytosol] + Phosphate [cytosol] | several | - | k141_832_3 and k141_832_4 and k141_832_5 and k141_832_6 and k141_832_7 | -
L Histidinylhistidine  His His  transport via ABC system  periplasm | ATP [cytosol] + H2O [cytosol] + L histidinylhistidine [periplasm] => ADP [cytosol] + H+ [cytosol] + L histidinylhistidine [cytosol] + Phosphate [cytosol] | several | - | k141_832_3 and k141_832_4 and k141_832_5 and k141_832_6 and k141_832_7 | -
L leucylleucine  leuleu  transport via ABC system  periplasm | ATP [cytosol] + H2O [cytosol] + Leucylleucine [periplasm] => ADP [cytosol] + H+ [cytosol] + Leucylleucine [cytosol] + Phosphate [cytosol] | several | - | k141_832_3 and k141_832_4 and k141_832_5 and k141_832_6 and k141_832_7 | -
Phenylacetaldehyde transport via ABC system  periplasm | ATP [cytosol] + H2O [cytosol] + Phenylacetaldehyde [periplasm] => ADP [cytosol] + H+ [cytosol] + Phenylacetaldehyde [cytosol] + Phosphate [cytosol] | several | - | k141_965_72 | -
Phenyl ethylamine transport via ABC system  periplasm | ATP [cytosol] + H2O [cytosol] + Phenethylamine [periplasm] => ADP [cytosol] + H+ [cytosol] + Phenethylamine [cytosol] + Phosphate [cytosol] | several | - | k141_965_72 | -
Siroheme transport via ABC system  periplasm to cytosol | ATP [cytosol] + H2O [cytosol] + Siroheme [periplasm] => ADP [cytosol] + H+ [cytosol] + Phosphate [cytosol] + Siroheme [cytosol] | several | - | k141_814_260 and k141_814_261 and k141_814_262 | -
Urea transport via ABC system (periplasm) | ATP [cytosol] + H2O [cytosol] + Urea [periplasm] => ADP [cytosol] + H+ [cytosol] + Phosphate [cytosol] + Urea [cytosol] | several | - | k141_61_193 and k141_61_194 and k141_61_195 and k141_61_196 and k141_61_197 | -
Pentanesulfonate transport via ABC system  periplasm | ATP [cytosol] + H2O [cytosol] + Pentanesulfonate [periplasm] => ADP [cytosol] + H+ [cytosol] + Pentanesulfonate [cytosol] + Phosphate [cytosol] | several | - | (k141_597_48 and k141_597_49 and k141_597_50) or (k141_965_50 and k141_965_52 and k141_965_53) | -

Genes: k141_814_102, k141_949_537, k141_832_3, k141_832_4, k141_832_5, k141_832_6, k141_832_7, k141_949_145, k141_949_146, k141_949_544, k141_949_546, k141_949_506, k141_949_507, k141_949_508, k141_949_509, k141_949_510, k141_965_72, k141_814_260, k141_814_261, k141_814_262, k141_61_193, k141_61_194, k141_61_195, k141_61_196, k141_61_197, k141_597_48, k141_597_49, k141_597_50, k141_965_50, k141_965_52, k141_965_53